paerophilum (SophiaSantos/DesignOptimizationMicrobialCommunities): Sulfur metabolism
Organism: an organism or community that the file does not name
6 reactions.
The model file names no subsystems; reactions are grouped by the subsystem or pathway that their identifiers have in BiGG, VMH, KEGG or MetaCyc, so a group may be only a fragment of its pathway.

reaction | equation | compartment | EC | gene rule | PMID
R01931__cytop: Thiosulfate + 2 H+ + Cyanide ion <=> Sulfite + Thiocyanate | Thiosulfate + Cyanide ion + 2 H+ ⇌ Sulfite + Thiocyanate | cytoplasmic | - | - | -
R00858__cytop: 3 NADPH + 3 H+ + Sulfite => 3 H2O + 3 NADP+ + Hydrogen sulfide | 3 NADPH + Sulfite + 3 H+ → 3 NADP+ + 3 H2O + Hydrogen sulfide | cytoplasmic | - | - | -
R10149__cytop: Thiosulfate + 7 H+ + Ubiquinol => 3 H2O + Ubiquinone + 2 Hydrogen sulfide | Ubiquinol + Thiosulfate + 7 H+ → 3 H2O + Ubiquinone + 2 Hydrogen sulfide | cytoplasmic | - | - | -
R02021__cytop: Thioredoxin + 3'-Phosphoadenylyl sulfate => Thioredoxin disulfide + Sulfite + Adenosine 3',5'-bisphosphate | Thioredoxin + 3'-Phosphoadenylyl sulfate → Thioredoxin disulfide + Sulfite + Adenosine 3',5'-bisphosphate | cytoplasmic | - | - | -
R01851__cytop: Methanethiol + Oxygen + H2O => Hydrogen sulfide + Formaldehyde + Hydrogen peroxide | Methanethiol + Oxygen + H2O → Hydrogen peroxide + Formaldehyde + Hydrogen sulfide | cytoplasmic | - | - | -
R10151__cytop: 5 H2O (cytop) + Thiosulfate (cytop) + 3 H+ (cytop) + 4 Ferricytochrome c (cytop) => 2 Sulfate (cytop) + 10 H+ (pmf_) + 4 Ferrocytochrome c (cytop) | 4 Ferricytochrome c [cytoplasmic] + Thiosulfate [cytoplasmic] + 5 H2O [cytoplasmic] + 3 H+ [cytoplasmic] → 4 Ferrocytochrome c [cytoplasmic] + 10 H+ [PMF] + 2 Sulfate [cytoplasmic] | several | - | - | -